Membrane Lipid Metabolism in Exiguobacterium aurantiacum DSM 6208
Subsystem of EMBL GEMs Exiguobacterium aurantiacum DSM 6208, a genome-scale metabolic model of Exiguobacterium aurantiacum DSM 6208. It holds 36 reactions and 13 genes.
The model file names no subsystems; reactions are grouped by the subsystem or pathway that their identifiers have in BiGG, VMH, KEGG or MetaCyc, so a group may be only a fragment of its pathway.

- Acetyl-CoA + Butanoyl-CoA <=> 3-Oxohexanoyl-CoA + CoA in the cytosol. Acetyl-CoA C-acyltransferase (butanoyl-CoA) (r) (EC 2.3.1.9), encoded by WP_024372293.1.
- 3-Oxohexanoyl-CoA + H+ + NADH <=> (S)-3-Hydroxyhexanoyl-CoA + NAD+ in the cytosol. 3-hydroxyacyl-CoA dehydrogenase (3-oxohexanoyl-CoA) (EC 1.1.1.35), encoded by WP_034799002.1.
- (S)-3-Hydroxyhexanoyl-CoA + NAD+ => 3-Oxohexanoyl-CoA + H+ + NADH in the cytosol. 3-hydroxyacyl-CoA dehydrogenase (3-oxohexanoyl-CoA) (EC 1.1.1.35), encoded by WP_029334313.1 or WP_029334838.1.
- Acetyl-CoA + Hexanoyl-CoA (n-C6:0CoA) <=> 3-Oxooctanoyl-CoA + CoA in the cytosol. Acetyl-CoA C-acyltransferase (hexanoyl-CoA) (r) (EC 2.3.1.9), encoded by WP_024372293.1.
- 3-Oxooctanoyl-CoA + H+ + NADH <=> (S)-3-Hydroxyoctanoyl-CoA + NAD+ in the cytosol. 3-hydroxyacyl-CoA dehydrogenase (3-oxooctanoyl-CoA) (EC 1.1.1.35), encoded by WP_034799002.1.
- (S)-3-Hydroxyoctanoyl-CoA + NAD+ => 3-Oxooctanoyl-CoA + H+ + NADH in the cytosol. 3-hydroxyacyl-CoA dehydrogenase (3-oxooctanoyl-CoA) (EC 1.1.1.35), encoded by WP_029334313.1 or WP_029334838.1.
- Acetyl-CoA + Octanoyl-CoA (n-C8:0CoA) <=> 3-Oxodecanoyl-CoA + CoA in the cytosol. Acetyl-CoA C-acyltransferase (octanoyl-CoA) (r) (EC 2.3.1.9), encoded by WP_024372293.1.
- 3-Oxodecanoyl-CoA + H+ + NADH <=> (S)-3-Hydroxydecanoyl-CoA + NAD+ in the cytosol. 3-hydroxyacyl-CoA dehydrogenase (3-oxodecanoyl-CoA) (EC 1.1.1.35), encoded by WP_034799002.1.
- (S)-3-Hydroxydecanoyl-CoA <=> Trans-Dec-2-enoyl-CoA + H2O in the cytosol. 3-hydroxyacyl-CoA dehydratase (3-hydroxydecanoyl-CoA) (EC 4.2.1.74), no gene assigned.
- (S)-3-Hydroxydecanoyl-CoA + NAD+ => 3-Oxodecanoyl-CoA + H+ + NADH in the cytosol. 3-hydroxyacyl-CoA dehydrogenase (3-oxodecanoyl-CoA) (EC 1.1.1.35), encoded by WP_029334313.1 or WP_029334838.1.
- Acetyl-CoA + Tetradecanoyl-CoA (n-C14:0CoA) <=> 3-Oxohexadecanoyl-CoA + CoA in the cytosol. Acetyl-CoA C-acyltransferase (tetradecanoyl-CoA) (r) (EC 2.3.1.9), encoded by WP_024372293.1.
- 3-Oxohexadecanoyl-CoA + H+ + NADH <=> (S)-3-Hydroxyhexadecanoyl-CoA + NAD+ in the cytosol. 3-hydroxyacyl-CoA dehydrogenase (3-oxohexadecanoyl-CoA) (EC 1.1.1.35), encoded by WP_034799002.1.
- (S)-3-Hydroxyhexadecanoyl-CoA + NAD+ => 3-Oxohexadecanoyl-CoA + H+ + NADH in the cytosol. 3-hydroxyacyl-CoA dehydrogenase (3-oxohexadecanoyl-CoA) (EC 1.1.1.35), encoded by WP_029334313.1 or WP_029334838.1.
- Acetyl-CoA + ATP + Bicarbonate => ADP + H+ + Malonyl-CoA + Phosphate in the cytosol. Acetyl-CoA carboxylase (EC 6.4.1.2), encoded by WP_024371515.1 and WP_029334711.1 and WP_029334712.1 and WP_029334794.1.
- Acyl carrier protein + Malonyl-CoA <=> CoA + Malonyl-[acyl-carrier protein] in the cytosol. Malonyl-CoA-ACP transacylase (EC 2.3.1.86), encoded by WP_029335414.1.
- Acetoacetyl-ACP + 14 H+ + 4 Malonyl-[acyl-carrier protein] + 10 NADPH => 4 Acyl carrier protein + 4 CO2 + Dodecanoyl-ACP (n-C12:0ACP) + 5 H2O + 10 NADP+ in the cytosol. Fatty acid biosynthesis (n-C12:0), no gene assigned.
- Acyl carrier protein + Acetyl-CoA <=> Acetyl-ACP + CoA in the cytosol. Acetyl-CoA ACP transacylase (EC 2.3.1.86), encoded by WP_024369922.1.
- Acetyl-ACP + H+ + Malonyl-[acyl-carrier protein] => Acyl carrier protein + Acetoacetyl-ACP + CO2 in the cytosol. Beta-ketoacyl-ACP synthase (EC 2.3.1.86), encoded by WP_024369922.1 and WP_024369923.1.
- Dodecanoyl-ACP (n-C12:0ACP) + 2 H+ + Malonyl-[acyl-carrier protein] + NADPH => (R)-3-Hydroxytetradecanoyl-[acyl-carrier protein] + Acyl carrier protein + CO2 + NADP+ in the cytosol. 3-hydroxy-myristoyl-ACP synthesis, encoded by (WP_024369922.1 and WP_024369923.1 and WP_024370073.1) or (WP_024369922.1 and WP_024369923.1 and WP_029334625.1).
- Acetyl-CoA + H+ + Malonyl-[acyl-carrier protein] => Acetoacetyl-ACP + CO2 + CoA in the cytosol. Beta-ketoacyl-ACP synthase (2) (EC 2.3.1.180), encoded by WP_024369922.1 and WP_024369923.1.
- H+ + Malonyl-[acyl-carrier protein] => Acetyl-ACP + CO2 in the cytosol. Malonyl-ACP decarboxylase (EC 4.1.1.87), encoded by WP_024369923.1.
- Butanoyl-CoA + FAD <=> Crotonoyl-CoA + FADH2 in the cytosol. Acyl-CoA dehydrogenase (butanoyl-CoA) (EC 1.3.99.3), no gene assigned.
- (S)-3-Hydroxybutanoyl-CoA <=> Crotonoyl-CoA + H2O in the cytosol. 3-hydroxyacyl-CoA dehydratase (3-hydroxybutanoyl-CoA) (EC 4.2.1.55), no gene assigned.
- FAD + Tetradecanoyl-CoA (n-C14:0CoA) <=> FADH2 + Trans-Tetradec-2-enoyl-CoA in the cytosol. Acyl-CoA dehydrogenase (tetradecanoyl-CoA) (EC 1.3.99.3), no gene assigned.
- Tetradecenoyl-CoA (n-C14:1CoA) <=> Trans-Tetradec-2-enoyl-CoA in the cytosol. 3-cis-2-trans-enoyl-CoA isomerase (EC 5.3.3.8), encoded by WP_029334313.1.
- (S)-3-Hydroxytetradecanoyl-CoA <=> H2O + Trans-Tetradec-2-enoyl-CoA in the cytosol. 3-hydroxyacyl-CoA dehydratase (3-hydroxytetradecanoyl-CoA) (EC 4.2.1.74), no gene assigned.
- FAD + Palmitoyl-CoA (n-C16:0CoA) <=> FADH2 + Trans-Hexadec-2-enoyl-CoA in the cytosol. Acyl-CoA dehydrogenase (hexadecanoyl-CoA) (EC 1.3.99.3), no gene assigned.
- Hexadecenoyl-CoA (n-C16:1CoA) <=> Trans-Hexadec-2-enoyl-CoA in the cytosol. 3-cis-2-trans-enoyl-CoA isomerase (EC 5.3.3.8), encoded by WP_029334313.1.
- Octadecenoyl-CoA (n-C18:1CoA) <=> Trans-Octadec-2-enoyl-CoA in the cytosol. 3-cis-2-trans-enoyl-CoA isomerase (EC 5.3.3.8), encoded by WP_029334313.1.
- (S)-3-Hydroxybutanoyl-CoA + NAD+ => Acetoacetyl-CoA + H+ + NADH in the cytosol. 3-hydroxyacyl-CoA dehydrogenase (acetoacetyl-CoA) (EC 1.1.1.35), encoded by WP_029334313.1 or WP_029334838.1.
- 3-Oxododecanoyl-CoA + H+ + NADH <=> (S)-3-Hydroxydodecanoyl-CoA + NAD+ in the cytosol. 3-hydroxyacyl-CoA dehydrogenase (3-oxododecanoyl-CoA) (EC 1.1.1.35), encoded by WP_034799002.1.
- (S)-3-Hydroxydodecanoyl-CoA + NAD+ => 3-Oxododecanoyl-CoA + H+ + NADH in the cytosol. 3-hydroxyacyl-CoA dehydrogenase (3-oxododecanoyl-CoA) (EC 1.1.1.35), encoded by WP_029334313.1 or WP_029334838.1.
- 3-Oxotetradecanoyl-CoA + H+ + NADH <=> (S)-3-Hydroxytetradecanoyl-CoA + NAD+ in the cytosol. 3-hydroxyacyl-CoA dehydrogenase (3-oxotetradecanoyl-CoA) (EC 1.1.1.35), encoded by WP_034799002.1.
- (S)-3-Hydroxytetradecanoyl-CoA + NAD+ => 3-Oxotetradecanoyl-CoA + H+ + NADH in the cytosol. 3-hydroxyacyl-CoA dehydrogenase (3-oxotetradecanoyl-CoA) (EC 1.1.1.35), encoded by WP_029334313.1 or WP_029334838.1.
- 3-Oxooctadecanoyl-CoA + H+ + NADH <=> (S)-3-Hydroxyoctadecanoyl-CoA + NAD+ in the cytosol. 3-hydroxyacyl-CoA dehydrogenase (3-oxooctadecanoyl-CoA), peroxisomal (EC 1.1.1.35), no gene assigned.
- (S)-3-Hydroxyoctadecanoyl-CoA + NAD+ => 3-Oxooctadecanoyl-CoA + H+ + NADH in the cytosol. 3-hydroxyacyl-CoA dehydrogenase (3-oxooctadecanoyl-CoA) (EC 1.1.1.35), encoded by WP_029334313.1.